Folate biosynthesis in Clostridium botulinum (strain 230613 / Type F)
Subsystem of Path2Models BMID000000142743, a genome-scale metabolic model of Clostridium botulinum (strain 230613 / Type F). It holds 15 reactions and 9 genes.
The model assigns no subsystems; reactions are grouped by the KEGG pathway of their KEGG reaction, so a group may be only a fragment of its pathway. Arrows are two-way because the pipeline did not curate directions.

reaction | equation | compartment | EC | gene rule | PMID
7,8-dihydropteroate:L-glutamate ligase (ADP-forming) | H(+) + dihydrofolate(2-) + ADP + phosphate <=> ATP + L-glutamate + 7,8-dihydropteroate | intracellular | 6.3.2.12, 6.3.2.17 | CBF_3216 | -
2-amino-4-hydroxy-6-hydroxymethyl-7,8-dihydropteridine-diphosphate:4-aminobenzoate 2-amino-4-hydroxydihydropteridine-6-methenyltransferase | 2-Amino-4-hydroxy-6-hydroxymethyl-7,8-dihydropteridine diphosphate + 4-aminobenzoate <=> diphosphate(3-) + 7,8-dihydropteroate | intracellular | 2.5.1.15 | CBF_0881 | -
2-amino-4-hydroxy-6-hydroxymethyl-7,8-dihydropteridine:4-aminobenzoate 2-amino-4-hydroxydihydropteridine-6-methenyltransferase | H2O + 7,8-dihydropteroate <=> 4-aminobenzoate + 2-amino-6-(hydroxymethyl)-7,8-dihydropteridin-4-ol | intracellular | 2.5.1.15 | CBF_0881 | -
ATP:2-amino-4-hydroxy-6-hydroxymethyl-7,8-dihydropteridine 6'-pyrophosphotransferase | H(+) + 2-Amino-4-hydroxy-6-hydroxymethyl-7,8-dihydropteridine diphosphate + AMP <=> ATP + 2-amino-6-(hydroxymethyl)-7,8-dihydropteridin-4-ol | intracellular | 2.7.6.3 | CBF_0883 | -
GTP 8,9-lyase (cyclic pyranopterin monophosphate-forming) | H2O + GTP <=> diphosphate(3-) + cyclic pyranopterin monophosphate hydrate | intracellular | 4.1.99.18 | CBF_1990 | -
Tetrahydrofolyl-[Glu](n):L-glutamate gamma-ligase (ADP-forming) | Tetrahydrofolyl-[Glu](n) + ATP + L-glutamate <=> Tetrahydrofolyl-[Glu](n) + ADP + phosphate | intracellular | 6.3.2.17 | CBF_3216 | -
Tetrahydrofolate:L-glutamate gamma-ligase (ADP-forming) | ATP + (6S)-5,6,7,8-tetrahydrofolate + L-glutamate <=> a tetrahydrofolate-glutamate + ADP + phosphate | intracellular | 6.3.2.17 | CBF_3216 | -
GTP 8,9-hydrolase | H(+) + H2O + GTP <=> Formamidopyrimidine nucleoside triphosphate | intracellular | 3.5.4.16 | CBF_1619 | -
formamidopyrimidine nucleoside triphosphate amidohydrolase | H2O + Formamidopyrimidine nucleoside triphosphate <=> 2 H(+) + formate + triaminopyrimidine triphosphate | intracellular | 3.5.4.16 | CBF_1619 | -
2,5-Diaminopyrimidine nucleoside triphosphate mutase | H(+) + triaminopyrimidine triphosphate <=> 2,5-Diamino-6-(5'-triphosphoryl-3',4'-trihydroxy-2'-oxopentyl)- amino-4-oxopyrimidine | intracellular | 3.5.4.16 | CBF_1619 | -
2-Amino-4-hydroxy-6-(erythro-1,2,3-trihydroxypropyl) dihydropteridine triphosphate hydrolase | H(+) + H2O + 7,8-dihydroneopterin 3'-triphosphate(4-) <=> 2,5-Diamino-6-(5'-triphosphoryl-3',4'-trihydroxy-2'-oxopentyl)- amino-4-oxopyrimidine | intracellular | 3.5.4.16 | CBF_1619 | -
7-carboxy-7-carbaguanine:ammonia ligase (ADP-forming) | H(+) + H2O + 7-cyano-7-deazaguanine + ADP + phosphate <=> NH4(+) + ATP + 7-carboxy-7-deazaguanine | intracellular | 6.3.4.20 | CBF_1620 | -
6-carboxy-5,6,7,8-tetrahydropterin ammonia-lyase | H(+) + 6-carboxy-5,6,7,8-tetrahydropterin <=> NH4(+) + 7-carboxy-7-deazaguanine | intracellular | 4.3.99.3 | CBF_1618 | -
2-amino-4-hydroxy-6-(erythro-1,2,3-trihydroxypropyl) dihydropteridine triphosphate lyase | H(+) + triphosphate(4-) + 6-pyruvoyl-5,6,7,8-tetrahydropterin <=> H(+) + 7,8-dihydroneopterin 3'-triphosphate(4-) | intracellular | 4.2.3.12 | CBF_0880 or CBF_1617 | -
7,8-dihydroneopterin 3'-triphosphate acetaldehyde-lyase (6-carboxy-5,6,7,8-tetrahydropterin and triphosphate-forming) | H(+) + H2O + 7,8-dihydroneopterin 3'-triphosphate(4-) <=> 2 H(+) + 6-carboxy-5,6,7,8-tetrahydropterin + triphosphate(4-) + acetaldehyde | intracellular | 4.1.2.50 | CBF_0880 or CBF_1617 | -